Inositol phosphate metabolism in Salmonella enterica subsp enterica serovar Enteritidis str SE15 1
Subsystem of AGORA2 Salmonella enterica subsp enterica serovar Enteritidis str SE15 1, a genome-scale metabolic model of Salmonella enterica subsp enterica serovar Enteritidis str SE15 1, version 2.01. It holds 12 reactions and 13 genes.

1. D-2,3-Dikety 4-deoxy-epi-inisitol dehydratase, EC 3.7.1.22
   D-2,3-Diketo 4-deoxy-epi-inositol + H2O → 5-Deoxy glucuronic acid + H+  (cytosol)
   Genes: SEEE151_RS39020

2. 1-Phosphatidyl-1D-Myo-Inositol-3, 4-Bisphosphate 4-Phosphohydrolase, EC 3.1.3.66
   H2O + 1-phosphatidyl-1D-myo-inositol 3,4-bisphosphate(5-) → 1-phosphatidyl-1D-myo-inositol 3-phosphate(3-) + phosphate  (cytosol)
   Genes: SEEE151_RS45250

3. Phosphatidylinositol-3, 4, 5-Trisphosphate 3-Phosphatase, EC 3.1.3.67
   H2O + 1-phosphatidyl-1D-myo-inositol 3,4-bisphosphate(5-) → 1-phosphatidyl-1D-myo-inositol 4-phosphate(3-) + phosphate  (cytosol)
   Genes: WP_000106848.1

4. ATP:1-phosphatidyl-1D-myo-inositol-4-phosphate 5-phosphotransferase
   ATP + 1-phosphatidyl-1D-myo-inositol 4-phosphate(3-) ⇌ ADP + H+ + phosphatidylinositol 4,5-bisphosphate  (cytosol)
   Genes: WP_000983569.1 or WP_000818621.1

5. Phosphatidylinositol-3,4,5-trisphosphate 3-phosphohydrolase
   H2O + 1-phosphatidyl-1D-myo-inositol 3,4,5-trisphosphate(7-) ⇌ phosphatidylinositol 4,5-bisphosphate + phosphate  (cytosol)
   Genes: WP_000948786.1

6. Inositol-1, 3-Bisphosphate 3-Phosphatase, EC 3.1.3.64
   H2O + 1D-myo-Inositol 1,3-bisphosphate → 1D-myo-inositol 1-phosphate(2-) + phosphate  (cytosol)
   Genes: WP_000106848.1

7. Myo-Inositol 1-Phosphatase, EC 3.1.3.25
   H2O + 1D-myo-inositol 1-phosphate(2-) → myo-inositol + phosphate  (cytosol)
   Genes: SEEE151_RS45885

8. Inositol-1, 4, 5-Trisphosphate 3-Kinase
   ATP + 1D-myo-inositol 1,4,5-trisphosphate(6-) → ADP + H+ + 1D-myo-inositol 1,3,4,5-tetrakisphosphate(8-)  (cytosol)
   Genes: WP_000561676.1 or SEEE151_RS37875

9. Inositol-3, 4-Bisphosphate 4-Phosphatase, EC 3.1.3.66
   H2O + 1D-myo-Inositol 3,4-bisphosphate → 1D-myo-inositol 3-phosphate(2-) + phosphate  (cytosol)
   Genes: SEEE151_RS45250

10. Myo-Inositol 3-Phosphatase, EC 3.1.3.25
   H2O + 1D-myo-inositol 3-phosphate(2-) → myo-inositol + phosphate  (cytosol)
   Genes: SEEE151_RS45885

11. Myo-Inositol 4-Phosphatase, EC 3.1.3.25
   H2O + 1D-myo-inositol 4-phosphate(2-) → myo-inositol + phosphate  (cytosol)
   Genes: SEEE151_RS45885

12. myo-Inositol-hexakisphosphate 6-phosphohydrolase
   H2O + myo-inositol hexakisphosphate(12-) ⇌ myo-inositol 1,3,4,5,6-pentakisphosphate(10-) + phosphate  (cytosol)
   Genes: SEEE151_RS41715 or WP_001132983.1 or SEEE151_RS34270 or SEEE151_RS46825